74426.49 (emmamglass/PATHGENN): Starch and sucrose metabolism
Organism: Collinsella aerofaciens
15 reactions and 29 genes.
The model file names no subsystems; reactions are grouped by the subsystem or pathway that their identifiers have in BiGG, VMH, KEGG or MetaCyc, so a group may be only a fragment of its pathway.
Gene identifiers with a prefix, such as caer:CSV91_06795, appear to be sequence matches in KEGG and can belong to other species.

- Glucose-1-phosphate + Amylose ⇌ Phosphate + Starch in the cytosol. 1,4-alpha-D-Glucan:orthophosphate alpha-D-glucosyltransferase (EC 2.4.1.1), encoded by caer:CSV91_06795 or amy:ADJ76_04560 or let:O77CONTIG1_04657 or caer:CSV91_02815 or caer:CSV91_06790.
- Sucrose + Protein N-pros-phosphohistidine ⇌ 6-Phosphosucrose + Protein histidine in the cytosol. R06212 (EC 2.7.1.69), encoded by caer:CSV91_04775 or gtk:GT3570_16870 or gmc:GY4MC1_3774.
- TRHL + Protein N-pros-phosphohistidine ⇌ Trehalose 6-phosphate + Protein histidine in the cytosol. rxn11965 (EC 2.7.1.69), encoded by caer:CSV91_04555 or apv:Apar_0904 or caer:CSV91_05390 or cgo:Corgl_1424.
- H2O + Trehalose 6-phosphate ⇌ ALPHA-D-GLUCOSE + 6-O-phosphonato-alpha-D-glucopyranose in the cytosol. Alpha,Alpha-Trehalose-6-Phosphate Phosphoglucohydrolase (EC 3.2.1.122), encoded by caer:CSV91_04540 or caer:CSV91_09675.
- H2O + maltose-6-phosphate ⇌ ALPHA-D-GLUCOSE + 6-O-phosphonato-alpha-D-glucopyranose in the cytosol. Maltose-6'-phosphate 6-phosphoglucohydrolase (EC 3.2.1.122), encoded by caer:CSV91_04540 or caer:CSV91_09675.
- H2O + Maltose ⇌ 2 ALPHA-D-GLUCOSE in the cytosol. maltose glucohydrolase (EC 3.2.1.20), encoded by caer:CSV91_00955 or dor:Desor_2280.
- H2O + Sucrose ⇌ FRUCTOSE + ALPHA-D-GLUCOSE in the cytosol. R06088 (EC 3.2.1.20, 3.2.1.26, 3.2.1.48), encoded by caer:CSV91_00955 or dor:Desor_2280.
- ATP + FRUCTOSE ⇌ ADP + H+ + 6-O-phosphonato-beta-D-fructofuranose in the cytosol. Hexokinase (EC 2.7.1.1, 2.7.1.4), encoded by caer:CSV91_03945.
- Maltose + Protein N-pros-phosphohistidine ⇌ maltose-6-phosphate + Protein histidine in the cytosol. Protein-N(pai)-phosphohistidine:sugar N(pai)-phosphotransferase (EC 2.7.1.69), encoded by caer:CSV91_04555 or caer:CSV91_04545 or caer:CSV91_06825 or apv:Apar_0904 or caer:CSV91_05390 or cgo:Corgl_1424.
- D-Glucoside + H2O ⇌ D-Glucose + ROH in the cytosol. D-Glucoside glucohydrolase (EC 3.2.1.21), encoded by psei:GCE65_08370 or now:GBF35_11770 or noa:BKM31_32915.
- CELB + H2O ⇌ 2 beta-D-Glucose in the cytosol. Cellobiose Glucohydrolase (EC 3.2.1.21), encoded by psei:GCE65_08370 or now:GBF35_11770 or noa:BKM31_32915.
- beta-D-Glucose 1-phosphate ⇌ beta-D-Glucose 6-phosphate in the cytosol. beta-D-Glucose 1-phosphate 1,6-phosphomutase (EC 5.4.2.6), encoded by stw:Y1U_C0364 or pbv:AR543_20260 or ste:STER_0426.
- ATP + Glucose-1-phosphate → ADPglucose + PPi in the cytosol. Adenosine Diphosphate Glucose Pyrophosphorylase (EC 2.7.7.27), encoded by caer:CSV91_02810 or caer:CSV91_02805.
- UDPglucuronate + H+ → UDP-xylose + CO2 in the cytosol. Udp-Glucuronate Decarboxylase (EC 4.1.1.35), encoded by pow:IJ21_09320.
- UDPglucuronate ⇌ UDPgalacturonate in the cytosol. UDP glucuronic epimerase (EC 5.1.3.6), encoded by deo:CAY53_10930.